# Cardiolipin Biosynthesis CL(12:0/14:1(9Z)/16:1(11Z)/22:0) (SMP0005866, PW006664)

Organism: Saccharomyces cerevisiae
Category: Metabolic

## Description
The biosynthesis of cardiolipin (CL) begins in the endoplasmic reticulum. Glycerone phosphate interacts with an NADPH resulting in the release of NADP and glycerol 3-phosphate. Glycerol 3-phosphate reacts with glycerol-3-phosphate O-acyltransferase resulting in the release of 1-acyl-sn-glycerol 3-phosphate (lysophosphatidic acid or LysoPA). The resulting compound reacts with an acyl-CoA via lysophosphatidate acyltransferase, resulting in the release of a phosphatidic acid (PA or 1,2-diacyl-sn-glycerol 3-phosphate). Phosphatidic acid is transported to the mitochondrial outer membrane. Once in, it gets transported into the mitochondrial inner membrane. The phosphatidic acid reacts with cytidine triphosphate through a phosphatidate cytidyltransferase resulting in the release of a CDP-diacylglycerol (CDP-DG). The resulting compound reacts with a glycerol 3-phosphate through a CDP-diacylglycerol-glycerol-3-phosphate 3-phosphatidyltransferase resulting in the release of cytidine monophosphate and phosphatidylglycerophosphate (PGP). PGP reacts with phosphatidylglycerophosphatase GEP4 resulting in the release of phosphatidylglycerol (PG). PG reacts with a CDP-DG through a cardiolipin synthase resulting in the release of CL and cytidine monophosphate. Cardiolipin remodelling begins with the removal of an acyl chain to form 1-monolysocardiolipin (1-MLCL) via the lipase Cld1p. This is followed by the enzyme Taz1p transferring an acyl chain from a phospholipid (e.g. phosphatidylcholine) to reform cardiolipin.

## Reactions and transport
1. Hydrogen Ion + Glycerone phosphate + NADPH => NADP + Glycerol 3-phosphate
2. (2E)-Hexadecenoyl-CoA + Glycerol 3-phosphate => Coenzyme A + 1-palmitoylglycerol 3-phosphate; catalysed by Glycerol-3-phosphate O-acyltransferase (GPT2, SCT1)
3. Palmityl-CoA + 1-palmitoylglycerol 3-phosphate => Coenzyme A + PA(12:0/14:1(9Z)); catalysed by oleoyl-CoA: lysophosphatidate acyltransferase (LOA1, ALE1, TGL4, SLC1, TGL5)
4. Transport: PA(12:0/14:1(9Z)) [Mitochondrial Outer Membrane] => PA(12:0/14:1(9Z)) [Inner Membrane]; transporter: Ups1/Mdm35p heterodimer (UPS1, MDM35)
5. Transport: PA(12:0/14:1(9Z)) [Endoplasmic Reticulum] => PA(12:0/14:1(9Z)) [Mitochondrial Outer Membrane]; transporter: ERMES COMPLEX (MMM1, MDM12, MDM10, MDM34)
6. PA(12:0/14:1(9Z)) + Cytidine triphosphate + Hydrogen Ion => CDP-DG(12:0/14:1(9Z)) + Pyrophosphate; catalysed by Phosphatidate cytidylyltransferase (CDS1, TAM41); EC 2.7.7.41
7. CDP-DG(12:0/14:1(9Z)) + Glycerol 3-phosphate => Cytidine monophosphate + PGP(16:0/16:0) + Hydrogen Ion; catalysed by CDP-diacylglycerol--glycerol-3-phosphate 3-phosphatidyltransferase (PGS1); EC 2.7.8.5
8. Water + PGP(16:0/16:0) => PG(16:0/16:0) + Phosphate; catalysed by Phosphatidylglycerophosphatase GEP4, mitochondrial (GEP4); EC 3.1.3.27
9. PG(16:0/16:0) + CDP-DG(16:1(11Z)/22:0) => Cytidine monophosphate + CL(12:0/14:1(9Z)/16:1(11Z)/22:0) + Hydrogen Ion; catalysed by Cardiolipin synthase (CMP-forming) (CRD1); EC 2.7.8.41
10. CL(12:0/14:1(9Z)/16:1(11Z)/22:0) => CL(12:0/14:1(9Z)/16:1(11Z)/22:0) (the change is not specified)
11. CL(12:0/14:1(9Z)/16:1(11Z)/22:0) => 1-MLCL(0:0/16:0/16:0/16:0); catalysed by lipase Cldp1 (CENPK1137D_3078)
12. 1-MLCL(0:0/16:0/16:0/16:0) => 2-MLCL(16:0/16:0/16:0/0:0)
13. 2-MLCL(16:0/16:0/16:0/0:0) => 2-MLCL(16:0/16:0/16:0/0:0) (the change is not specified)
14. 2-MLCL(16:0/16:0/16:0/0:0) => CL(12:0/14:1(9Z)/16:1(11Z)/22:0); catalysed by transacylase Taz1p (CENPK1137D_1833)

## Proteins
Glycerol-3-phosphate O-acyltransferase 2 (GPT2, P36148); Glycerol-3-phosphate O-acyltransferase 1 (SCT1, P32784); acyl-CoA:lyso-phospholipid acyltransferase (ALE1, Q08548); Probable 1-acyl-sn-glycerol-3-phosphate acyltransferase (SLC1, P33333); Lipase 4 (TGL4, P36165); Lysophosphatidic acid:oleoyl-CoA acyltransferase 1 (LOA1, Q06508); Lipase 5 (TGL5, Q12043); CDP-diacylglycerol--glycerol-3-phosphate 3-phosphatidyltransferase (PGS1, P25578); Phosphatidate cytidylyltransferase, mitochondrial (TAM41, P53230); Phosphatidylglycerophosphatase GEP4, mitochondrial (GEP4, P38812); Protein UPS1, mitochondrial (UPS1, Q05776); Mitochondrial distribution and morphology protein 34 (MDM34, P53083); Phosphatidate cytidylyltransferase (CDS1, P38221); Mitochondrial distribution and morphology protein 35 (MDM35, O60200); Maintenance of mitochondrial morphology protein 1 (MMM1, P41800); Mitochondrial distribution and morphology protein 10 (MDM10, P18409); Mitochondrial distribution and morphology protein 12 (MDM12, Q92328); Cardiolipin synthase (CMP-forming) (CRD1, Q07560); lipase Cldp1 (CENPK1137D_3078, N1P9W4); transacylase Taz1p (CENPK1137D_1833, N1NWI7)

## Metabolites
(2E)-Hexadecenoyl-CoA; 1-MLCL(0:0/16:0/16:0/16:0); 1-palmitoylglycerol 3-phosphate; 2-MLCL(16:0/16:0/16:0/0:0); CDP-DG(12:0/14:1(9Z)); CDP-DG(16:1(11Z)/22:0); CL(12:0/14:1(9Z)/16:1(11Z)/22:0); Coenzyme A; Cytidine monophosphate; Cytidine triphosphate; Glycerol 3-phosphate; Glycerone phosphate; Hydrogen Ion; NADP; NADPH; PA(12:0/14:1(9Z)); PG(16:0/16:0); PGP(16:0/16:0); Palmityl-CoA; Phosphate; Pyrophosphate; Water